Prokaryote_Universal (emmamglass/reconstructor): hentriaconta-3,6,9,12,15,19,22,25,28-nonaene biosynthesis
Organism: an organism or community that the file does not name
4 reactions.
The model file names no subsystems; reactions are grouped by the subsystem or pathway that their identifiers have in BiGG, VMH, KEGG or MetaCyc, so a group may be only a fragment of its pathway.

1. rxn41929_c
   NADP + (6Z,9Z,12Z,15Z)-3-hydroxy-2-[(2Z,5Z,8Z,11Z)-tetradeca-2,5,8,11-tetraen-1-yl]octadeca-6,9,12,15-tetraenoate <-> NADPH + H+ + (6Z,9Z,12Z,15Z)-3-oxo-2-[(2Z,5Z,8Z,11Z)-tetradeca-2,5,8,11-tetraen-1-yl]octadeca-6,9,12,15-tetraenoate  (cytosol)

2. rxn43124_c
   ATP + (6Z,9Z,12Z,15Z)-3-hydroxy-2-[(2Z,5Z,8Z,11Z)-tetradeca-2,5,8,11-tetraen-1-yl]octadeca-6,9,12,15-tetraenoate -> PPi + AMP + H+ + 3-[(3Z,6Z,9Z,12Z)-pentadeca-3,6,9,12-tetraen-1-yl]-4-[(2Z,5Z,8Z,11Z)-tetradeca-2,5,8,11-tetraen-1-yl]oxetan-2-one  (cytosol)

3. rxn40618_c, EC 4.1.1.o
   3-[(3Z,6Z,9Z,12Z)-pentadeca-3,6,9,12-tetraen-1-yl]-4-[(2Z,5Z,8Z,11Z)-tetradeca-2,5,8,11-tetraen-1-yl]oxetan-2-one -> CO2 + 3,6,9,12,15,19,22,25,28-hentriacontanonaene  (cytosol)

4. rxn47739_c
   H2O + 2 (4Z,7Z,10Z,13Z)-hexadeca-4,7,10,13-tetraene-1-oyl-CoA -> 2 CoA + H+ + (6Z,9Z,12Z,15Z)-3-oxo-2-[(2Z,5Z,8Z,11Z)-tetradeca-2,5,8,11-tetraen-1-yl]octadeca-6,9,12,15-tetraenoate  (cytosol)